1720194.0 (lanl/friendlyNets): Cysteine and methionine metabolism
Organism: Clostridium sp. AT4
15 reactions and 16 genes.
The model file names no subsystems; reactions are grouped by the subsystem or pathway that their identifiers have in BiGG, VMH, KEGG or MetaCyc, so a group may be only a fragment of its pathway.

reaction | equation | compartment | EC | gene rule | PMID
rxn00423_c0: acetyl-CoA:L-serine O-acetyltransferase | Acetyl-CoA + L-Serine → CoA + O-Acetyl-L-serine | cytosol | 2.3.1.30 | WP_066544759.1 | -
rxn00649_c0: O3-acetyl-L-serine:hydrogen-sulfide 2-amino-2-carboxyethyltransferase | H2S + O-Acetyl-L-serine → Acetate + L-Cysteine | cytosol | 2.5.1.47, 2.5.1.65 | WP_066545621.1 or WP_066542995.1 | -
rxn00647_c0: L-Cysteine:2-oxoglutarate aminotransferase | 2-Oxoglutarate + L-Cysteine ⇌ Mercaptopyruvate + L-Glutamate | cytosol | 2.6.1.1, 2.6.1.3 | WP_066546571.1 or WP_066545768.1 or WP_066549131.1 or WP_066550693.1 or WP_066545873.1 | -
rxn02229_c0: 3-Mercaptopyruvate:cyanide sulfurtransferase | Sulfite + Mercaptopyruvate → Pyruvate + H2S2O3 | cytosol | 2.8.1.2 | - | -
rxn06078_c0: O-acetyl-L-homoserine acetate-lyase (L-homocysteine forming) | O-Acetyl-L-homoserine + H2S2O3 + trdrd → Acetate + H+ + Sulfite + Homocysteine + trdox | cytosol | - | WP_066547861.1 or WP_066545625.1 | -
rxn00693_c0: 5-Methyltetrahydrofolate:L-homocysteine S-methyltransferase | Homocysteine + 5-Methyltetrahydrofolate ⇌ L-Methionine + Tetrahydrofolate | cytosol | 2.1.1.13 | WP_066549190.1 or WP_066549188.1 | -
rxn00126_c0: ATP:L-methionine S-adenosyltransferase | H2O + ATP + L-Methionine → Phosphate + PPi + S-Adenosyl-L-methionine + H+ | cytosol | 2.5.1.6 | WP_066543466.1 | -
rxn00141_c0: S-Adenosyl-L-homocysteine hydrolase | H2O + S-Adenosyl-homocysteine ⇌ Homocysteine + Adenosine | cytosol | 3.3.1.1 | WP_066545867.1 | -
rxn15395_c0: O-Succinyl-L-homoserine succinate-lyase (adding cysteine) | L-Cysteine + O-Succinyl-L-homoserine ⇌ (2R)-2-azaniumyl-4-{[(2R)-2-azaniumyl-2-carboxylatoethyl]sulfanyl}butanoate + Succinate + H+ | cytosol | 2.5.1.48, 4.2.99.9 | WP_066547861.1 or WP_066545625.1 | -
rxn15091_c0: L-cysteine:2-oxoglutarate aminotransferase | 2-Oxoglutarate + L-Cysteine → D-Glutamate + Mercaptopyruvate | cytosol | 2.6.1.1 | - | -
rxn01021_c0: Methylthioadenosine methylthioribohydrolase | 5-Methylthioadenosine + H2O ⇌ Adenine + 5-Methylthio-D-ribose | cytosol | 3.2.2.16, 3.2.2.9 | WP_066543325.1 and WP_066543325.1 | -
rxn00143_c0: S-Adenosyl-L-homocysteine homocysteinylribohydrolase | H2O + S-Adenosyl-homocysteine ⇌ Adenine + S-Ribosylhomocysteine | cytosol | 3.2.2.9 | WP_066543325.1 | -
rxn00952_c0: O-acetyl-L-homoserine:hydrogen sulfide S-(3-amino-3-carboxypropyl)transferase | H2S + O-Acetyl-L-homoserine → Acetate + Homocysteine | cytosol | 2.5.1.49, 4.2.99.10 | WP_066547861.1 or WP_066545625.1 | -
rxn01304_c0: Succinyl-CoA:L-homoserine O-succinyltransferase | Succinyl-CoA + L-Homoserine → CoA + O-Succinyl-L-homoserine | cytosol | 2.3.1.46 | WP_066549522.1 | -
rxn05957_c0: O4-succinyl-L-homoserine:hydrogen sulfide S-(3-amino-3-carboxypropyl)transferase | O-Succinyl-L-homoserine + H2S → Succinate + Homocysteine | cytosol | 2.5.1.-, 2.5.1.48 | WP_066547861.1 or WP_066545625.1 | -

Genes: WP_066544759.1, WP_066543325.1, WP_066545621.1, WP_066542995.1, WP_066547861.1, WP_066545625.1, WP_066543466.1, WP_066546571.1, WP_066545768.1, WP_066549131.1, WP_066550693.1, WP_066545873.1, WP_066549190.1, WP_066549188.1, WP_066545867.1, WP_066549522.1